output_orthofinder_from_sf301 (PaulineGHG/aucomana): folate transformations II
Organism: an organism or community that the file does not name
7 reactions and 7 genes.

- L-homocysteine + a 5-methyltetrahydrofolate → L-methionine + a tetrahydrofolate in the cytosol. regulator for metE and metH, encoded by ECIAI1_4023.
- glycine + a tetrahydrofolate + NAD+ ⇌ a 5,10-methylenetetrahydrofolate + ammonium + CO2 + NADH in the cytosol. glycine decarboxylase, P protein of glycine cleavage system, encoded by (ECIAI1_3022) or (ECIAI1_3024).
- L-serine + a tetrahydrofolate ⇌ a 5,10-methylenetetrahydrofolate + glycine + H2O in the cytosol. serine hydroxymethyltransferase, encoded by ECIAI1_2604.
- a 5,10-methylenetetrahydrofolate + NADP+ ⇌ a 5,10-methenyltetrahydrofolate + NADPH in the cytosol. 5,10-methylene-tetrahydrofolate dehydrogenase; 5,10-methylene-tetrahydrofolate cyclohydrolase, encoded by ECIAI1_0531.
- a 5,10-methenyltetrahydrofolate + H2O ⇌ an N10-formyltetrahydrofolate + H+ in the cytosol. 5,10-methylene-tetrahydrofolate dehydrogenase; 5,10-methylene-tetrahydrofolate cyclohydrolase, encoded by ECIAI1_0531.
- a 5,10-methylenetetrahydrofolate + dUMP → dTMP + a 7,8-dihydrofolate in the cytosol. thymidylate synthetase, encoded by ECIAI1_2935.
- a 7,8-dihydrofolate + NADPH + H+ → a tetrahydrofolate + NADP+ in the cytosol. dihydrofolate reductase type I, encoded by ECIAI1_0050.

Genes: ECIAI1_0050, ECIAI1_3022, ECIAI1_3024, ECIAI1_2604, ECIAI1_4023, ECIAI1_0531, ECIAI1_2935